A KEGG organism pathway
Organism: Streptococcus pyogenes A20 (serotype M1) (Prokaryotes > Bacteria > Bacilli > Streptococcus)
Derived from the reference map by orthology, which does not show that the pathway is active here.

## Reactions
Catechol => 2-Hydroxymuconate semialdehyde. Catechol + Oxygen <=> 2-Hydroxymuconate semialdehyde (R00816, EC 1.13.11.2). Catalysed by catechol 2,3-dioxygenase: A20_1832.
2-Hydroxymuconate <=> gamma-Oxalocrotonate (R03966, EC 5.3.2.6). Catalysed by 4-oxalocrotonate tautomerase: xylH (A20_0899c).
Acetoacetyl-CoA => Acetyl-CoA. 2 Acetyl-CoA <=> CoA + Acetoacetyl-CoA (R00238, EC 2.3.1.9). Catalysed by acetyl-CoA C-acetyltransferase: thlA (A20_0168), fadA (A20_0477), thlA (A20_1387).
Glutaconyl-1-CoA => Crotonoyl-CoA. Glutaconyl-1-CoA <=> Crotonoyl-CoA + CO2 (R03028, EC 1.3.8.6, 7.2.4.5). Catalysed by carboxybiotin decarboxylase: gcdB (A20_0934), gcdB (A20_0940); glutaconyl-CoA/methylmalonyl-CoA decarboxylase subunit gamma: gcdC (A20_0933), oadG (A20_0939).
3-Sulfocatechol => 2-Hydroxymuconate. 3-Sulfocatechol + Oxygen + H2O <=> 2-Hydroxymuconate + Sulfite (R07795, EC 1.13.11.2). Catalysed by catechol 2,3-dioxygenase: A20_1832.

Name of this pathway: Benzoate degradation - Streptococcus pyogenes A20 (serotype M1)
KEGG pathway spya00362
Class: Metabolism > Xenobiotics biodegradation and metabolism
